Pantothenate and CoA biosynthesis in Ehrlichia chaffeensis str. Jax
Subsystem of 1249652.3 (emmamglass/PATHGENN), a genome-scale metabolic model of Ehrlichia chaffeensis str. Jax. It holds 8 reactions and 7 genes.
The model file names no subsystems; reactions are grouped by the subsystem or pathway that their identifiers have in BiGG, VMH, KEGG or MetaCyc, so a group may be only a fragment of its pathway.
The model names genes by KEGG entries, such as echj:ECHJAX_0510. These are probably homologs, not this organism's own genes.

1. CoA:apo-[acyl-carrier-protein] pantetheinephosphotransferase, EC 2.7.8.-, 2.7.8.7
   CoA + apo-ACP ⇌ Adenosine 3-5-bisphosphate + ACP  (cytosol)
   Genes: echj:ECHJAX_0510 or ech:ECH_0741

2. ATP:pantothenate 4'-phosphotransferase, EC 2.7.1.33, 2.7.1.34
   Pantetheine + ATP ⇌ Phosphopantetheine + ADP + H+  (cytosol)
   Genes: ech:ECH_0941

3. Pantetheine-Phosphate Adenylyltransferase, EC 2.7.7.3
   ATP + Phosphopantetheine → PPi + Dephospho-CoA  (cytosol)
   Genes: ech:ECH_0737

4. Dephospho-Coa Kinase, EC 2.7.1.24
   Dephospho-CoA + ATP → ADP + CoA + H+  (cytosol)
   Genes: ech:ECH_0801

5. ATP:pantothenate 4'-phosphotransferase, EC 2.7.1.33
   PAN + ATP ⇌ 4-phosphopantothenate + ADP + H+  (cytosol)
   Genes: ech:ECH_0941

6. (R)-4'-Phosphopantothenate:L-Cysteine Ligase, EC 6.3.2.5
   4-phosphopantothenate + CTP + L-Cysteine → PPi + CMP + 2 H+ + (R)-4'-Phosphopantothenoyl-L-cysteine  (cytosol)
   Genes: ech:ECH_0374

7. N-[(R)-4'-Phosphopantothenoyl]-L-cysteine carboxy-lyase, EC 4.1.1.36
   (R)-4'-Phosphopantothenoyl-L-cysteine + H+ → Phosphopantetheine + CO2  (cytosol)
   Genes: ech:ECH_0061

8. ATP:pantothenate 4'-phosphotransferase, EC 2.7.1.33
   N-Pantothenoylcysteine + ATP ⇌ ADP + H+ + (R)-4'-Phosphopantothenoyl-L-cysteine  (cytosol)
   Genes: ech:ECH_0941

Genes: echj:ECHJAX_0510, ech:ECH_0741, ech:ECH_0801, ech:ECH_0061, ech:ECH_0941, ech:ECH_0374, ech:ECH_0737